Pyruvate metabolism in Staphylococcus lugdunensis (strain HKU09-01)
Subsystem of Path2Models BMID000000141211, a genome-scale metabolic model of Staphylococcus lugdunensis (strain HKU09-01). It holds 43 reactions and 77 genes.
The model assigns no subsystems; reactions are grouped by the KEGG pathway of their KEGG reaction, so a group may be only a fragment of its pathway. Arrows are two-way because the pipeline did not curate directions.

1. Acetyl-CoA:acetyl-CoA C-acetyltransferase, EC 2.3.1.16, 2.3.1.9
   CoA + acetoacetyl-CoA(4-) <-> 2 acetyl-CoA(4-)  (intracellular)
   Genes: SLGD_00447 or SLGD_01667
   KEGG R00238

2. acetyl-CoA:enzyme N6-(dihydrolipoyl)lysine S-acetyltransferase, EC 2.3.1.12
   dihydrolipoylprotein + acetyl-CoA(4-) <-> CoA + [Dihydrolipoyllysine-residue acetyltransferase] S-acetyldihydrolipoyllysine  (intracellular)
   Genes: SLGD_00232 or SLGD_01780 or SLGD_00229 or SLGD_00230 or SLGD_00231 or SLGD_01397 or SLGD_01779 or SLGD_01781 or SLGD_01782
   KEGG R02569

3. R03270, EC 1.2.4.1
   H(+) + [Dihydrolipoyllysine-residue acetyltransferase] S-acetyldihydrolipoyllysine + Thiamine diphosphate <-> 2-Hydroxyethyl-ThPP + Enzyme N6-(lipoyl)lysine  (intracellular)
   Genes: SLGD_00230 or SLGD_00231 or SLGD_01781 or SLGD_01782 or SLGD_00229 or SLGD_00232 or SLGD_01397 or SLGD_01779 or SLGD_01780
   KEGG R03270

4. pyruvate:thiamin diphosphate acetaldehydetransferase (decarboxylating), EC 1.2.4.1, 2.2.1.6, 4.1.1.1
   H(+) + H(+) + pyruvate + Thiamine diphosphate <-> CO(2) + 2-Hydroxyethyl-ThPP  (intracellular)
   Genes: SLGD_00230 or SLGD_00231 or SLGD_01781 or SLGD_01782 or SLGD_00399 or SLGD_00967 or SLGD_00968 or SLGD_00229 or SLGD_00232 or SLGD_01397 or SLGD_01779 or SLGD_01780 or MetaCyc_GHG4_1778_MONOMER or MetaCyc_GHG4_1779_MONOMER
   KEGG R00014

5. ATP:oxaloacetate carboxy-lyase (transphosphorylating;phosphoenolpyruvate-forming), EC 4.1.1.49
   CO(2) + ADP + phosphoenolpyruvate <-> ATP + oxaloacetate  (intracellular)
   Genes: SLGD_01148 or MetaCyc_GHG4_1145_MONOMER
   KEGG R00341

6. (S)-malate:NAD+ oxidoreductase, EC 1.1.1.299, 1.1.1.37, 1.1.1.38
   H(+) + NADH(2-) + oxaloacetate <-> NAD(+) + (S)-malate  (intracellular)
   Genes: SLGD_02139 or MetaCyc_GHG4_2138_MONOMER
   KEGG R00342

7. (S)-malate hydro-lyase (fumarate-forming), EC 4.2.1.2
   H2O + fumarate(2-) <-> (S)-malate  (intracellular)
   Genes: SLGD_01110 or MetaCyc_GHG4_1107_MONOMER
   KEGG R01082

8. (S)-malate:NAD+ oxidoreductase (decarboxylating), EC 1.1.1.38, 1.1.1.39, 1.1.1.40, 4.1.1.3
   NAD(+) + (S)-malate <-> NADH(2-) + CO(2) + pyruvate  (intracellular)
   Genes: SLGD_01228 or MetaCyc_GHG4_1225_MONOMER
   KEGG R00214

9. Pyruvate:oxygen 2-oxidoreductase (phosphorylating), EC 1.2.3.3
   H(+) + pyruvate + dioxygen + phosphate <-> CO(2) + hydrogen peroxide + acetyl phosphate(2-)  (intracellular)
   Genes: SLGD_00454 or MetaCyc_GHG4_454_MONOMER
   KEGG R00207

10. acetyl-CoA:phosphate acetyltransferase, EC 2.3.1.8
   CoA + acetyl phosphate(2-) <-> acetyl-CoA(4-) + phosphate  (intracellular)
   Genes: SLGD_02297 or MetaCyc_GHG4_1393_MONOMER or MetaCyc_GHG4_2296_MONOMER
   KEGG R00230

11. acetyl-CoA:3-methyl-2-oxobutanoate C-acetyltransferase (thioester-hydrolysing, carboxymethyl-forming), EC 2.3.3.13, 4.1.3.12
   H2O + acetyl-CoA(4-) + 3-methyl-2-oxobutanoate <-> H(+) + CoA + (2S)-2-isopropylmalate(2-)  (intracellular)
   Genes: SLGD_00965 or MetaCyc_GHG4_963_MONOMER
   KEGG R01213

12. Acetyl-CoA:formate C-acetyltransferase, EC 1.97.1.4, 2.3.1.54
   CoA + pyruvate <-> acetyl-CoA(4-) + formate  (intracellular)
   Genes: SLGD_00171 or SLGD_00229 or SLGD_00230 or SLGD_00231 or SLGD_00232 or SLGD_01397 or SLGD_01779 or SLGD_01780 or SLGD_01781 or SLGD_01782 or MetaCyc_GHG4_171_MONOMER
   KEGG R00212

13. acetyl adenylate:CoA acetyltransferase, EC 6.2.1.1
   H(+) + AMP + acetyl-CoA(4-) <-> CoA + acetyl AMP  (intracellular)
   Genes: SLGD_00376 or SLGD_01199
   KEGG R00236

14. ATP:acetate adenylyltransferase, EC 6.2.1.1
   H(+) + acetate + ATP <-> diphosphate(3-) + acetyl AMP  (intracellular)
   Genes: SLGD_00376 or SLGD_01199
   KEGG R00316

15. ATP:pyruvate,phosphate phosphotransferase, EC 2.7.9.1
   pyruvate + ATP + phosphate <-> H(+) + diphosphate(3-) + AMP + phosphoenolpyruvate  (intracellular)
   Genes: SLGD_00377 or MetaCyc_GHG4_377_MONOMER
   KEGG R00206

16. ATP:pyruvate 2-O-phosphotransferase, EC 2.7.1.40
   pyruvate + ATP <-> H(+) + ADP + phosphoenolpyruvate  (intracellular)
   Genes: SLGD_01232 or SLGD_01438 or MetaCyc_GHG4_1229_MONOMER
   KEGG R00200

17. NTP:pyruvate O2-phosphotransferase, EC 2.7.1.40
   pyruvate + ribonucleoside triphosphate <-> ribonucleoside diphosphate + phosphoenolpyruvate  (intracellular)
   Genes: SLGD_01232
   KEGG R02320

18. phosphate:oxaloacetate carboxy-lyase (adding phosphate;phosphoenolpyruvate-forming), EC 4.1.1.31
   H(+) + oxaloacetate + phosphate <-> CO(2) + H2O + phosphoenolpyruvate  (intracellular)
   Genes: SLGD_01148
   KEGG R00345

19. pyruvate:ferredoxin 2-oxidoreductase (CoA-acetylating), EC 1.2.7.-, 1.2.7.1
   H(+) + CO(2) + reduced ferredoxin + acetyl-CoA(4-) <-> CoA + oxidized ferredoxin + pyruvate  (intracellular)
   Genes: SLGD_00171 or SLGD_00229 or SLGD_00230 or SLGD_00231 or SLGD_00232 or SLGD_01397 or SLGD_01779 or SLGD_01780 or SLGD_01781 or SLGD_01782
   KEGG R01196

20. (S)-Lactate:NAD+ oxidoreductase, EC 1.1.1.27
   H(+) + NADH(2-) + pyruvate <-> (S)-lactate + NAD(+)  (intracellular)
   Genes: SLGD_00048 or SLGD_00459 or MetaCyc_GHG4_48_MONOMER or MetaCyc_GHG4_459_MONOMER
   KEGG R00703

21. (S)-Lactate:ferricytochrome-c 2-oxidoreductase, EC 1.1.2.3
   2 H(+) + pyruvate + 2 ferrocytochrome c <-> (S)-lactate + 2 ferricytochrome c  (intracellular)
   Genes: SLGD_00048 or SLGD_00459
   KEGG R00196

22. (S)-Lactate:oxaloacetate oxidoreductase, EC 1.1.99.7
   pyruvate + (S)-malate <-> (S)-lactate + oxaloacetate  (intracellular)
   Genes: SLGD_00048 or SLGD_00459
   KEGG R01447

23. (S)-lactaldehyde:NAD+ oxidoreductase, EC 1.2.1.-, 1.2.1.21, 1.2.1.22
   H2O + (S)-lactaldehyde + NAD(+) <-> 2 H(+) + NADH(2-) + (S)-lactate  (intracellular)
   Genes: MetaCyc_GHG4_479_MONOMER
   KEGG R01446

24. Acetaldehyde:NAD+ oxidoreductase, EC 1.17.1.4, 1.2.1.18, 1.2.1.19, 1.2.1.21, 1.2.1.22, 1.2.1.24, 1.2.1.28, 1.2.1.3, 1.2.1.31, 1.2.1.32, 1.2.1.36, 1.2.1.39, 1.2.1.41, 1.2.1.46, 1.2.1.47, 1.2.1.48, 1.2.1.5, 1.2.1.69, 1.2.1.8, 1.5.1.12
   H2O + acetaldehyde + NAD(+) <-> 2 H(+) + NADH(2-) + acetate  (intracellular)
   Genes: SLGD_00902 or SLGD_01007 or MetaCyc_GHG4_371_MONOMER
   KEGG R00710

25. ATP:acetate phosphotransferase, EC 2.7.2.1, 2.7.2.15
   acetyl phosphate(2-) + ADP <-> acetate + ATP  (intracellular)
   Genes: SLGD_01219 or MetaCyc_GHG4_1216_MONOMER
   KEGG R00315

26. Acetaldehyde:NADP+ oxidoreductase, EC 1.2.1.3, 1.2.1.4, 1.2.1.5
   H2O + NADP(+) + acetaldehyde <-> 2 H(+) + acetate + NADPH  (intracellular)
   Genes: SLGD_00902 or SLGD_01007
   KEGG R00711

27. Acetyl phosphate phosphohydrolase, EC 3.6.1.7
   H2O + acetyl phosphate(2-) <-> H(+) + acetate + phosphate  (intracellular)
   Genes: SLGD_01498
   KEGG R00317

28. diphosphate:acetate phosphotransferase, EC 2.7.2.12
   acetyl phosphate(2-) + phosphate <-> diphosphate(3-) + acetate  (intracellular)
   Genes: SLGD_01219
   KEGG R00320

29. Acetate:CoA ligase (ADP-forming), EC 6.2.1.13
   CoA + acetate + ATP <-> acetyl-CoA(4-) + ADP + phosphate  (intracellular)
   Genes: SLGD_00376 or SLGD_01199
   KEGG R00229

30. Acetyl-CoA:carbon-dioxide ligase (ADP-forming), EC 6.4.1.2
   H(+) + malonyl-CoA(5-) + ADP + phosphate <-> acetyl-CoA(4-) + ATP + bicarbonate  (intracellular)
   Genes: SLGD_01229 or SLGD_01230 or SLGD_01312 or SLGD_01313 or SLGD_01387 or SLGD_01388
   KEGG R00742

31. Pyruvate:carbon-dioxide ligase (ADP-forming), EC 6.4.1.1
   pyruvate + ATP + bicarbonate <-> H(+) + oxaloacetate + ADP + phosphate  (intracellular)
   Genes: SLGD_01760 or MetaCyc_GHG4_1757_MONOMER
   KEGG R00344

32. (S)-Malate:(acceptor) oxidoreductase, EC 1.1.5.4, 1.1.99.16
   H(+) + FAD + (S)-malate <-> H(+) + FADH2 + oxaloacetate  (intracellular)
   Genes: SLGD_00379 or SLGD_00674
   KEGG R01257

33. GTP:oxaloacetate carboxy-lyase (adding GTP;phosphoenolpyruvate-forming), EC 4.1.1.32
   H(+) + oxaloacetate + GTP <-> CO(2) + GDP(2-) + phosphoenolpyruvate  (intracellular)
   Genes: SLGD_01148
   KEGG R00431

34. ITP:oxaloacetate carboxy-lyase (adding ITP; phosphoenolpyruvate-forming), EC 4.1.1.32, 4.1.1.49
   H(+) + CO(2) + phosphoenolpyruvate + IDP <-> ITP(3-) + oxaloacetate  (intracellular)
   Genes: SLGD_01148
   KEGG R00726

35. oxaloacetate carboxy-lyase (pyruvate-forming), EC 1.1.1.38, 1.1.1.40, 4.1.1.-, 4.1.1.3
   H(+) + oxaloacetate <-> CO(2) + pyruvate  (intracellular)
   Genes: SLGD_01760
   KEGG R00217, R00219

36. (S)-Malate:NADP+ oxidoreductase(oxaloacetate-decarboxylating), EC 1.1.1.38, 1.1.1.39, 1.1.1.40, 4.1.1.3
   CO(2) + pyruvate + NADPH <-> NADP(+) + (S)-malate  (intracellular)
   Genes: MetaCyc_GHG4_1225_MONOMER
   KEGG R00216

37. (S)-malate:NADP+ oxidoreductase, EC 1.1.1.299, 1.1.1.82
   H(+) + oxaloacetate + NADPH <-> NADP(+) + (S)-malate  (intracellular)
   Genes: SLGD_02139
   KEGG R00343

38. (R)-Lactate:NAD+ oxidoreductase, EC 1.1.1.28
   H(+) + NADH(2-) + pyruvate <-> (R)-lactate + NAD(+)  (intracellular)
   Genes: SLGD_00428 or SLGD_00476 or MetaCyc_GHG4_428_MONOMER or MetaCyc_GHG4_476_MONOMER
   KEGG R00704

39. (R)-S-Lactoylglutathione hydrolase, EC 3.1.2.6
   H(+) + (R)-lactate + glutathione <-> (R)-S-lactoylglutathionate(1-) + H2O  (intracellular)
   Genes: MetaCyc_GHG4_1367_MONOMER
   KEGG R01736

40. enzyme N6-(dihydrolipoyl)lysine:NAD+ oxidoreductase, EC 1.8.1.4
   H(+) + NADH(2-) + Enzyme N6-(lipoyl)lysine <-> dihydrolipoylprotein + NAD(+)  (intracellular)
   Genes: SLGD_00229 or SLGD_01397 or SLGD_01779 or SLGD_01506 or SLGD_01507 or SLGD_01604 or SLGD_01605 or SLGD_01398 or SLGD_01399 or SLGD_01400 or SLGD_00230 or SLGD_00231 or SLGD_00232 or SLGD_01780 or SLGD_01781 or SLGD_01782
   KEGG R07618

41. acetaldehyde:NAD+ oxidoreductase (CoA-acetylating), EC 1.2.1.10
   H(+) + NADH(2-) + acetyl-CoA(4-) <-> CoA + acetaldehyde + NAD(+)  (intracellular)
   KEGG R00228

42. ATP:pyruvate,water phosphotransferase, EC 2.7.9.2
   H2O + pyruvate + ATP <-> 2 H(+) + AMP + phosphoenolpyruvate + phosphate  (intracellular)
   Genes: SLGD_01232
   KEGG R00199

43. Succinate:ubiquinone oxidoreductase, EC 1.3.5.1
   succinate(2-) + Ubiquinone <-> Ubiquinol + fumarate(2-)  (intracellular)
   Genes: SLGD_00224 or SLGD_01733 or SLGD_01734 or SLGD_01735
   KEGG R02164

Genes: SLGD_00902, SLGD_01007, MetaCyc_GHG4_371_MONOMER, SLGD_00230, SLGD_00231, SLGD_01781, SLGD_01782, SLGD_00399, SLGD_00967, SLGD_00968, SLGD_00229, SLGD_00232, SLGD_01397, SLGD_01779, SLGD_01780, MetaCyc_GHG4_1778_MONOMER, MetaCyc_GHG4_1779_MONOMER, SLGD_00048, SLGD_00459, MetaCyc_GHG4_48_MONOMER, MetaCyc_GHG4_459_MONOMER, SLGD_01232, SLGD_01438, MetaCyc_GHG4_1229_MONOMER, SLGD_01506, SLGD_01507, SLGD_01604, SLGD_01605, SLGD_01398, SLGD_01399, SLGD_01400, SLGD_01148, MetaCyc_GHG4_1145_MONOMER, SLGD_01110, MetaCyc_GHG4_1107_MONOMER, SLGD_02139, MetaCyc_GHG4_2138_MONOMER, SLGD_01760, MetaCyc_GHG4_1757_MONOMER, SLGD_00447, SLGD_01667, SLGD_00965, MetaCyc_GHG4_963_MONOMER, SLGD_02297, MetaCyc_GHG4_1393_MONOMER, MetaCyc_GHG4_2296_MONOMER, SLGD_01219, MetaCyc_GHG4_1216_MONOMER, SLGD_00377, MetaCyc_GHG4_377_MONOMER, SLGD_00428, SLGD_00476, MetaCyc_GHG4_428_MONOMER, MetaCyc_GHG4_476_MONOMER, SLGD_01228, MetaCyc_GHG4_1225_MONOMER, SLGD_00171, MetaCyc_GHG4_171_MONOMER, SLGD_00379, SLGD_00674, SLGD_00454, MetaCyc_GHG4_454_MONOMER, SLGD_00376, SLGD_01199, SLGD_01229, SLGD_01230, SLGD_01312, SLGD_01313, SLGD_01387, SLGD_01388, SLGD_01498, SLGD_00224, SLGD_01733, SLGD_01734, SLGD_01735, MetaCyc_GHG4_479_MONOMER, MetaCyc_GHG4_1367_MONOMER